Glycolysis / Gluconeogenesis in Rhodopseudomonas palustris CGA009
Subsystem of KBase model GCF_000195775.1, a genome-scale metabolic model of Rhodopseudomonas palustris CGA009. It holds 21 reactions and 31 genes.
The model file names no subsystems; reactions are grouped by the subsystem or pathway that their identifiers have in BiGG, VMH, KEGG or MetaCyc, so a group may be only a fragment of its pathway.

reaction | equation | compartment | EC | gene rule | PMID
ATP:oxaloacetate carboxy-lyase (transphosphorylating;phosphoenolpyruvate-forming) | ATP + Oxaloacetate -> ADP + CO2 + Phosphoenolpyruvate | cytosol | 4.1.1.49 | TX73_RS01855 | -
ATP:pyruvate 2-O-phosphotransferase | ATP + Pyruvate <-> ADP + Phosphoenolpyruvate + H+ | cytosol | 2.7.1.40 | TX73_RS21395 | -
2-phospho-D-glycerate hydro-lyase (phosphoenolpyruvate-forming) | 2-Phospho-D-glycerate <-> H2O + Phosphoenolpyruvate | cytosol | 4.2.1.11 | TX73_RS14660 | -
(S)-Lactate:NAD+ oxidoreductase | NAD + L-Lactate <-> NADH + Pyruvate + H+ | cytosol | 1.1.1.27 | TX73_RS22020 | -
pyruvate:thiamin diphosphate acetaldehydetransferase (decarboxylating) | Pyruvate + TPP + H+ -> CO2 + 2-Hydroxyethyl-ThPP | cytosol | 1.2.4.1, 2.2.1.6, 4.1.1.1 | TX73_RS15890 or (TX73_RS10350 and TX73_RS10355 and TX73_RS00555 and TX73_RS14095) or (TX73_RS14625 and TX73_RS14620) | -
2-(alpha-Hydroxyethyl)thiamine diphosphate:lipoamide | Lipoamide + 2-Hydroxyethyl-ThPP <-> TPP + S-Acetyldihydrolipoamide | cytosol | 1.2.4.1 | TX73_RS14625 and TX73_RS14620 | -
rxn00544 | TPP + Acetaldehyde <-> 2-Hydroxyethyl-ThPP | cytosol | 4.1.1.1 | TX73_RS15890 | -
acetyl-CoA:enzyme N6-(dihydrolipoyl)lysine S-acetyltransferase | Acetyl-CoA + Dihydrolipoamide <-> CoA + S-Acetyldihydrolipoamide | cytosol | 2.3.1.12 | TX73_RS14610 | -
glycogen synthase (ADPGlc) | ADPglucose + glycogen(n-1) <-> ADP + Glycogen | cytosol | 2.4.1.21 | TX73_RS01980 | -
2-Phospho-D-glycerate 2,3-phosphomutase | 2-Phospho-D-glycerate <-> 3-Phosphoglycerate | cytosol | 5.4.2.1, 5.4.2.11, 5.4.2.12 | TX73_RS01760 | -
ATP:3-phospho-D-glycerate 1-phosphotransferase | ATP + 3-Phosphoglycerate <-> ADP + 1,3-Bisphospho-D-glycerate | cytosol | 2.7.2.3 | TX73_RS04845 | -
D-Glyceraldehyde-3-phosphate:NAD+ oxidoreductase(phosphorylating) | NAD + Phosphate + Glyceraldehyde3-phosphate <-> NADH + H+ + 1,3-Bisphospho-D-glycerate | cytosol | 1.2.1.12, 1.2.1.59 | TX73_RS04850 | -
3-Phospho-D-glyceroyl phosphate phosphohydrolase | H2O + 1,3-Bisphospho-D-glycerate -> Phosphate + H+ + 3-Phosphoglycerate | cytosol | 3.6.1.7 | TX73_RS16185 | -
D-Glyceraldehyde-3-phosphate:NADP+ oxidoreductase(phosphorylating) | NADPH + H+ + 1,3-Bisphospho-D-glycerate -> NADP + Phosphate + Glyceraldehyde3-phosphate | cytosol | 1.2.1.13, 1.2.1.59 | TX73_RS04850 | -
D-glyceraldehyde-3-phosphate aldose-ketose-isomerase | Glyceraldehyde3-phosphate <-> Glycerone-phosphate | cytosol | 5.3.1.1 | TX73_RS14730 | -
Ethanol:NAD+ oxidoreductase | NAD + Ethanol <-> NADH + H+ + Acetaldehyde | cytosol | 1.1.1.1, 1.1.1.71 | TX73_RS06155 and TX73_RS18665 and TX73_RS01935 and TX73_RS20015 and TX73_RS03480 | -
Acetaldehyde:NAD+ oxidoreductase | H2O + NAD + Acetaldehyde -> NADH + Acetate + 2 H+ | cytosol | 1.2.1.3, 1.2.1.5 | TX73_RS10970 and TX73_RS08610 and TX73_RS06160 | -
Acetate:CoA ligase (AMP-forming) | ATP + CoA + Acetate <-> PPi + AMP + Acetyl-CoA + H+ | cytosol | 6.2.1.1 | TX73_RS23015 and TX73_RS17575 and TX73_RS01085 | -
alpha-D-Glucose 1-phosphate 1,6-phosphomutase | Glucose-1-phosphate <-> D-glucose-6-phosphate | cytosol | 5.4.2.2, 5.4.2.5 | TX73_RS07575 | -
alpha-D-Glucose 6-phosphate ketol-isomerase | D-glucose-6-phosphate <-> beta-D-Glucose 6-phosphate | cytosol | 5.1.3.15, 5.3.1.9 | TX73_RS18565 | -
beta-D-Glucose 6-phosphate ketol-isomerase | beta-D-Glucose 6-phosphate <-> D-fructose-6-phosphate | cytosol | 5.3.1.9 | TX73_RS18565 | -

Genes: TX73_RS01855, TX73_RS14625, TX73_RS14620, TX73_RS15890, TX73_RS21395, TX73_RS04850, TX73_RS10970, TX73_RS08610, TX73_RS06160, TX73_RS18565, TX73_RS22020, TX73_RS14730, TX73_RS01980, TX73_RS14610, TX73_RS04845, TX73_RS01760, TX73_RS16185, TX73_RS06155, TX73_RS18665, TX73_RS01935, TX73_RS20015, TX73_RS03480, TX73_RS10350, TX73_RS10355, TX73_RS00555, TX73_RS14095, TX73_RS14660, TX73_RS23015, TX73_RS17575, TX73_RS01085, TX73_RS07575